Porphyrin metabolism in an organism or community that the file does not name
Subsystem of Model Exported from COBRA Toolbox (emilpaulitz/PCM), a genome-scale metabolic model of an organism or community that the file does not name. It holds 5 reactions and 10 genes.

reaction | equation | compartment | EC | gene rule | PMID
protoheme,NADPH---hemoprotein reductase:oxygen oxidoreductase (alpha-methene-oxidizing, hydroxylating) | 3 O2, oxygen + 5 H+, proton + 3 [Reduced NADPH---hemoprotein reductase] + Heme → 3 H2O, water + 3 [Oxidized NADPH---hemoprotein reductase] + Fe2+ + CO + Biliverdin | chloroplast | 1.14.14.18 | At1g58300 or At1g69720 or At2g26670 | -
(3Z)-phytochromobilin:ferredoxin oxidoreductase | 4 H+, proton + 2 Reduced ferredoxin + Biliverdin → 2 Oxidized ferredoxin + (3Z)-Phytochromobilin | chloroplast | 1.3.7.4 | At3g09150 | -
protoheme,reduced ferredoxin:oxygen oxidoreductase (alpha-methene-oxidizing, hydroxylating) | 3 O2, oxygen + 8 H+, proton + 6 Reduced ferredoxin + Heme → 3 H2O, water + 6 Oxidized ferredoxin + Fe2+ + CO + Biliverdin | chloroplast | 1.14.15.20 | A0ABD1G529 or A0ABD1G539 or A0ABD1G567 | -
pheophorbide-a,ferredoxin:oxygen oxidoreductase (biladiene-forming) | O2, oxygen + 2 H+, proton + 2 Reduced ferredoxin + Pheophorbide a → 2 Oxidized ferredoxin + Red chlorophyll catabolite | chloroplast | 1.14.15.17 | At3g44880 | -
coproporphyrinogen-III:S-adenosyl-L-methionine oxidoreductase(decarboxylating) | 2 S-Adenosylmethionine + Coproporphyrinogen_III → 2 CO2, carbon dioxide + 2 L-Methionine + Protoporphyrinogen_IX + 2 5'-Deoxyadenosine | chloroplast | 1.3.98.3 | Potri.015G090400 or Potri.012G092900 | -